One subsystem of AGORA 1.03 Prevotella timonensis 4401737 = DSM 22865 = JCM 15640, a genome-scale metabolic model of Prevotella timonensis 4401737 = DSM 22865 = JCM 15640: 18 reactions and 3 genes.

1. Hydrolysis of L-alanyl-L-aspartate
   L-alanyl-L-aspartate + H2O ⇌ L-alanine + L-aspartate(1-)  (cytosol)
   Genes: g.207241.CDS.1944 or (g.207241.CDS.25 or g.207241.CDS.2363)

2. Hydrolysis of L-alanyl-L-glutamine
   L-alanyl-L-glutamine + H2O ⇌ L-alanine + L-glutamine  (cytosol)
   Genes: g.207241.CDS.1944 or (g.207241.CDS.2363 or g.207241.CDS.25)

3. Hydrolysis of L-alanyl-L-glutamate
   L-alanyl-L-glutamate + H2O ⇌ L-alanine + L-glutamate(1-)  (cytosol)
   Genes: g.207241.CDS.1944 or (g.207241.CDS.2363 or g.207241.CDS.25)

4. Hydrolysis of L-alanylglycine
   L-alanylglycine + H2O ⇌ L-alanine + Glycine  (cytosol)
   Genes: g.207241.CDS.1944 or (g.207241.CDS.25 or g.207241.CDS.2363)

5. Hydrolysis of L-alanyl-L-histidine
   L-alanyl-L-histidine + H2O ⇌ L-alanine + L-histidine  (cytosol)
   Genes: g.207241.CDS.1944 or (g.207241.CDS.25 or g.207241.CDS.2363)

6. Hydrolysis of L-alanyl-L-leucine
   L-alanyl-L-leucine + H2O ⇌ L-alanine + L-leucine  (cytosol)
   Genes: g.207241.CDS.1944 or (g.207241.CDS.25 or g.207241.CDS.2363)

7. Hydrolysis of L-alanyl-L-threonine
   L-alanyl-L-threonine + H2O ⇌ L-alanine + L-threonine  (cytosol)
   Genes: g.207241.CDS.1944 or (g.207241.CDS.2363 or g.207241.CDS.25)

8. Hydrolysis of L-methionyl-L-alanine
   H2O + L-methionyl-L-alanine ⇌ L-alanine + L-methionine  (cytosol)
   Genes: g.207241.CDS.1944 or (g.207241.CDS.2363 or g.207241.CDS.25)

9. Hydrolysis of Glycyl-L-methionine
   Glycyl-L-methionine + H2O ⇌ Glycine + L-methionine  (cytosol)
   Genes: g.207241.CDS.1944 or (g.207241.CDS.25 or g.207241.CDS.2363)

10. Hydrolysis of Glycyl-L-asparagine
   Glycyl-L-asparagine + H2O ⇌ L-asparagine + Glycine  (cytosol)
   Genes: g.207241.CDS.1944 or (g.207241.CDS.25 or g.207241.CDS.2363)

11. Hydrolysis of Glycyl-L-aspartate
   Glycyl-L-aspartate + H2O ⇌ L-aspartate(1-) + Glycine  (cytosol)
   Genes: g.207241.CDS.1944 or (g.207241.CDS.25 or g.207241.CDS.2363)

12. Hydrolysis of Glycyl-L-glutamine
   Glycyl-L-glutamine + H2O ⇌ L-glutamine + Glycine  (cytosol)
   Genes: g.207241.CDS.1944 or (g.207241.CDS.2363 or g.207241.CDS.25)

13. Hydrolysis of Glycyl-L-glutamate
   Glycyl-L-glutamate + H2O ⇌ L-glutamate(1-) + Glycine  (cytosol)
   Genes: g.207241.CDS.1944 or (g.207241.CDS.25 or g.207241.CDS.2363)

14. Hydrolysis of Glycylleucine, EC 3.4.11.2
   Glycylleucine + H2O ⇌ Glycine + L-leucine  (cytosol)
   Genes: g.207241.CDS.1944 or (g.207241.CDS.25 or g.207241.CDS.2363)

15. Hydrolysis of Glycylphenylalanine, EC 3.4.11.2, 3.4.13
   Glycylphenylalanine + H2O ⇌ Glycine + L-phenylalanine  (cytosol)
   Genes: g.207241.CDS.1944 or (g.207241.CDS.2363 or g.207241.CDS.25)

16. Hydrolysis of Prolylglycine, EC 3.4.13.18
   Glycylproline + H2O ⇌ Glycine + L-proline  (cytosol)
   Genes: g.207241.CDS.1944 or (g.207241.CDS.2363 or g.207241.CDS.25)

17. Hydrolysis of Glycyl-L-tyrosine
   Glycyl-L-tyrosine + H2O ⇌ Glycine + L-tyrosine  (cytosol)
   Genes: g.207241.CDS.1944 or (g.207241.CDS.2363 or g.207241.CDS.25)

18. Gly-Cys aminopeptidase
   Gly-Cys + H2O → L-cysteine + Glycine  (cytosol)
   Genes: g.207241.CDS.1944 or (g.207241.CDS.25 or g.207241.CDS.2363)

Genes: g.207241.CDS.1944, g.207241.CDS.25, g.207241.CDS.2363

Subsystem: Peptide metabolism